AGORA2 Lactobacillus iners SPIN 1401G: Nucleotide salvage pathway
Organism: Lactobacillus iners SPIN 1401G
4 reactions and 8 genes.
Reactions are grouped by the subsystem they have in other AGORA2 strains.

reaction | equation | compartment | EC | gene rule | PMID
Adenine Phosphoribosyltransferase | Adenine + 5-Phospho-alpha-D-ribose 1-diphosphate -> AMP + Diphosphate | cytoplasm | 2.4.2.7, 2.4.2.8 | HMPREF9210_RS03890 or HMPREF9210_RS05055 or G6Z82_RS02840 [WP_006730035.1] | -
Guanine Phosphoribosyltransferase | Guanine + 5-Phospho-alpha-D-ribose 1-diphosphate -> GMP + Diphosphate | cytoplasm | 2.4.2.22, 2.4.2.7, 2.4.2.8 | HMPREF9210_RS02220 | -
Hypoxanthine Phosphoribosyltransferase (Hypoxanthine) | Hypoxanthine + 5-Phospho-alpha-D-ribose 1-diphosphate -> IMP + Diphosphate | cytoplasm | 2.4.2.8 | HMPREF9210_RS02220 | -
uracil phosphoribosyltransferase | 5-Phospho-alpha-D-ribose 1-diphosphate + uracil -> Diphosphate + UMP | cytoplasm | 2.4.2.9 | HMPREF9210_RS00085 and (upp [WP_006730115.1] or HMPREF9210_RS00085 or HMPREF9210_RS05430 or G6Z82_RS05495 [WP_006729495.1]) | -

Genes: HMPREF9210_RS03890, HMPREF9210_RS05055, G6Z82_RS02840, HMPREF9210_RS02220, HMPREF9210_RS00085, upp, HMPREF9210_RS05430, G6Z82_RS05495